2015_12_10_model (marichards/methanococcus): Selenocysteine metabolism
Organism: an organism or community that the file does not name
6 reactions and 4 genes.

1. Seryl-tRNA synthetase (selenocysteine), EC 6.1.1.11
   ATP + L-Serine + tRNA(SeCys) <=> PPi + AMP + L-Seryl-tRNA(Sec)  (cytosol)
   Genes: mmp0879

2. L-seryl-tRNA(Sec) kinase, EC 2.7.1.-
   ATP + L-Seryl-tRNA(Sec) <=> ADP + O-Phosphoseryl-tRNA(Sec)  (cytosol)
   Genes: mmp1490
   KEGG R08223

3. O-phosphoseryl-tRNA(Sec) selenium transferase, EC 2.9.1.-
   3 H+ + Selenophosphate + O-Phosphoseryl-tRNA(Sec) <=> PPi + L-Selenocysteinyl-tRNA(Sec)  (cytosol)
   Genes: mmp0595
   KEGG R08224

4. rxn11950
   L-Selenocysteinyl-tRNA(Sec) <=> Selenoprotein  (cytosol)
   KEGG R00171

5. Hydrogen selenide:NADP+ oxidoreductase, EC 1.8.1.-
   3 H2O + 3 NADP + Selenide <=> 3 H+ + 3 NADPH + Selenite  (cytosol)
   Genes: mmp0959
   KEGG R03596

6. Selenite:NADP+ oxidoreductase, EC 1.97.1.9
   H2O + NADP + Selenite <=> NADPH + Selenate  (cytosol)
   KEGG R07229